Fatty acid degradation in Candidatus Nitrospira defluvii
Subsystem of Path2Models BMID000000141150, a genome-scale metabolic model of Candidatus Nitrospira defluvii. It holds 22 reactions and 12 genes.
The model assigns no subsystems; reactions are grouped by the KEGG pathway of their KEGG reaction, so a group may be only a fragment of its pathway. Arrows are two-way because the pipeline did not curate directions.

- H2O + crotonoyl-CoA(4-) <-> (S)-3-hydroxybutanoyl-CoA(4-) in the intracellular. (S)-3-Hydroxybutanoyl-CoA hydro-lyase (EC 4.2.1.-, 4.2.1.116, 4.2.1.17, 4.2.1.55), encoded by NIDE3103.
- H(+) + NADH(2-) + acetoacetyl-CoA(4-) <-> (S)-3-hydroxybutanoyl-CoA(4-) + NAD(+) in the intracellular. (S)-3-Hydroxybutanoyl-CoA:NAD+ oxidoreductase (EC 1.1.1.157, 1.1.1.211, 1.1.1.35), encoded by NIDE3103 or NIDE3117.
- (R)-3-hydroxybutanoyl-CoA(4-) <-> (S)-3-hydroxybutanoyl-CoA(4-) in the intracellular. (S)-3-Hydroxybutanoyl-CoA 3-epimerase (EC 5.1.2.3), encoded by NIDE3103.
- H(+) + NADH(2-) + 3-oxohexanoyl-CoA <-> (S)-3-hydroxyhexanoyl-CoA + NAD(+) in the intracellular. (S)-hydroxyhexanoyl-CoA:NAD+ oxidoreductase (EC 1.1.1.211, 1.1.1.35), encoded by NIDE3103.
- H2O + trans-hex-2-enoyl-CoA <-> (S)-3-hydroxyhexanoyl-CoA in the intracellular. (S)-Hydroxyhexanoyl-CoA hydro-lyase (EC 4.2.1.-, 4.2.1.17, 4.2.1.74), encoded by NIDE3103.
- H(+) + NADH(2-) + 3-oxooctanoyl-CoA <-> (S)-3-hydroxyoctanoyl-CoA + NAD(+) in the intracellular. (S)-hydroxyoctanoyl-CoA:NAD+ oxidoreductase (EC 1.1.1.211, 1.1.1.35), encoded by NIDE3103.
- H2O + trans-oct-2-enoyl-CoA <-> (S)-3-hydroxyoctanoyl-CoA in the intracellular. (S)-Hydroxyoctanoyl-CoA hydro-lyase (EC 4.2.1.17, 4.2.1.74), encoded by NIDE3103.
- H(+) + NADH(2-) + 3-oxodecanoyl-CoA <-> (S)-3-hydroxydecanoyl-CoA + NAD(+) in the intracellular. (S)-hydroxydecanoyl-CoA:NAD+ oxidoreductase (EC 1.1.1.211, 1.1.1.35), encoded by NIDE3103.
- H2O + trans-dec-2-enoyl-CoA <-> (S)-3-hydroxydecanoyl-CoA in the intracellular. (S)-Hydroxydecanoyl-CoA hydro-lyase (EC 4.2.1.17, 4.2.1.74), encoded by NIDE3103 or MetaCyc_GI4U_3046_MONOMER or MetaCyc_GI4U_3064_MONOMER.
- H(+) + NADH(2-) + 3-oxolauroyl-CoA <-> (S)-3-hydroxylauroyl-CoA + NAD(+) in the intracellular. (S)-3-hydroxydodecanoyl-CoA:NAD+ oxidoreductase (EC 1.1.1.211, 1.1.1.35), encoded by NIDE3103.
- H2O + trans-dodec-2-enoyl-CoA(4-) <-> (S)-3-hydroxylauroyl-CoA in the intracellular. (S)-3-Hydroxydodecanoyl-CoA hydro-lyase (EC 4.2.1.17, 4.2.1.74), encoded by NIDE3103.
- H(+) + NADH(2-) + 3-oxotetradecanoyl-CoA <-> (S)-3-hydroxytetradecanoyl-CoA + NAD(+) in the intracellular. (S)-3-Hydroxytetradecanoyl-CoA:NAD+ oxidoreductase (EC 1.1.1.211, 1.1.1.35), encoded by NIDE3103.
- H2O + trans-tetradec-2-enoyl-CoA <-> (S)-3-hydroxytetradecanoyl-CoA in the intracellular. (S)-3-Hydroxytetradecanoyl-CoA hydro-lyase (EC 4.2.1.17, 4.2.1.74), encoded by NIDE3103.
- H2O + aldehyde + NAD(+) <-> 2 H(+) + NADH(2-) + fatty acid anion in the intracellular. Aldehyde:NAD+ oxidoreductase (EC 1.2.1.3, 1.2.1.5), encoded by NIDE4062 or MetaCyc_GI4U_3990_MONOMER.
- H(+) + NADH(2-) + 3-oxopalmitoyl-CoA(4-) <-> NAD(+) + (S)-3-hydroxypalmitoyl-CoA in the intracellular. (S)-3-Hydroxyhexadecanoyl-CoA:NAD+ oxidoreductase (EC 1.1.1.211, 1.1.1.35), encoded by NIDE3103.
- H2O + (E)-hexadec-2-enoyl-CoA <-> (S)-3-hydroxypalmitoyl-CoA in the intracellular. (S)-3-Hydroxyhexadecanoyl-CoA hydro-lyase (EC 4.2.1.17, 4.2.1.74), encoded by NIDE3103.
- H(+) + NADH(2-) + aldehyde <-> NAD(+) + a primary alcohol in the intracellular. primary_alcohol:NAD+ oxidoreductase (EC 1.1.1.1, 1.1.1.71), encoded by MetaCyc_GI4U_2729_MONOMER.
- ATP + oleate + holo-[acyl-carrier protein] <-> diphosphate(3-) + AMP + acyl-[acyl-carrier protein] in the intracellular. Long-chain-fatty-acid:[acyl-carrier-protein] ligase (AMP-forming) (EC 6.2.1.20), encoded by NIDE1185.
- diphosphate(3-) + AMP + palmitoyl-CoA <-> palmitate + CoA + ATP in the intracellular. Palmitate:CoA ligase (AMP-forming) (EC 6.2.1.12, 6.2.1.3), encoded by NIDE3105 or MetaCyc_GI4U_3793_MONOMER.
- trans,cis-Lauro-2,6-dienoyl-CoA <-> cis,cis-3,6-Dodecadienoyl-CoA in the intracellular. cis,cis-3,6-Dodecadienoyl-CoA delta3-cis-delta2-trans-isomerase (EC 5.3.3.8), encoded by NIDE3103.
- CoA + 3-oxohexanoyl-CoA <-> acetyl-CoA(4-) + butanoyl-CoA in the intracellular. butanoyl-CoA:acetyl-CoA C-butanoyltransferase (EC 2.3.1.155, 2.3.1.16, 2.3.1.9), encoded by NIDE3104 or NIDE3116.
- CoA + acetoacetyl-CoA(4-) <-> 2 acetyl-CoA(4-) in the intracellular. Acetyl-CoA:acetyl-CoA C-acetyltransferase (EC 2.3.1.16, 2.3.1.9), encoded by NIDE3104 or NIDE3116.